Glycerolipid metabolism in an organism or community that the file does not name
Subsystem of bin27.mdl (vicru93/Community-scale-metabolic-modelling-in-AD), a genome-scale metabolic model of an organism or community that the file does not name. It holds 4 reactions and 12 genes.
The model file names no subsystems; reactions are grouped by the subsystem or pathway that their identifiers have in BiGG, VMH, KEGG or MetaCyc, so a group may be only a fragment of its pathway.

1. glycerol:NAD+ 2-oxidoreductase, EC 1.1.1.6
   NAD + Glycerol <=> NADH + H+ + Glycerone  (cytosol)
   Genes: bin27.fa_assembly.RAST.CDS.1870_mRNA and bin27.fa_assembly.RAST.CDS.1427 and bin27.fa_assembly.RAST.CDS.1870 and bin27.fa_assembly.RAST.CDS.1427_mRNA

2. ATP:glycerol 3-phosphotransferase, EC 2.7.1.30
   ATP + Glycerol => ADP + H+ + Glycerol-3-phosphate  (cytosol)
   Genes: bin27.fa_assembly.RAST.CDS.1613 and bin27.fa_assembly.RAST.CDS.1613_mRNA and bin27.fa_assembly.RAST.CDS.2172 and bin27.fa_assembly.RAST.CDS.2172_mRNA

3. Glycerol:NAD+ oxidoreductase, EC 1.1.1.72, 1.1.1.-, 1.1.1.21, 1.1.1.1
   NAD + Glycerol <=> NADH + H+ + D-Glyceraldehyde  (cytosol)
   Genes: bin27.fa_assembly.RAST.CDS.1875 and bin27.fa_assembly.RAST.CDS.1875_mRNA

4. D-Glyceraldehyde:NAD+ oxidoreductase, EC 1.2.1.3
   H2O + NAD + D-Glyceraldehyde => NADH + 2 H+ + Glycerate  (cytosol)
   Genes: bin27.fa_assembly.RAST.CDS.1876 and bin27.fa_assembly.RAST.CDS.1876_mRNA